Lysine biosynthesis in an organism or community that the file does not name
Subsystem of SRR9205686.asm1 (Gibbons-Lab/2021_microbiome_course_data), a genome-scale metabolic model of an organism or community that the file does not name. It holds 6 reactions and 4 genes.
The model file names no subsystems; reactions are grouped by the subsystem or pathway that their identifiers have in BiGG, VMH, KEGG or MetaCyc, so a group may be only a fragment of its pathway.

1. Dihydrodipicolinate reductase (NADH) reversible (DHDPRx_r), EC 1.3.1.26
   2,3-Dihydrodipicolinate + H+ + NADH -> NAD+ + 2,3,4,5-Tetrahydrodipicolinate  (cytosol)
   Genes: k141_84_35
   MetaNetX MNXR134417

2. L-2,3,4,5-tetrahydrodipicolinate N2-acetyltransferase (THPAT), EC 2.3.1.-, 2.3.1.89
   Acetyl-CoA + H2O + 2,3,4,5-Tetrahydrodipicolinate <-> CoA + N-Acetyl-L-2-amino-6-oxopimelate  (cytosol)
   Genes: k141_81_29
   Rhea 13085, 13086; KEGG R04364; MetaNetX MNXR95864

3. E N-acetyl-L,L-diaminopimelate aminotransferase (ADAPAT), EC 2.6.1.-
   L-Glutamate + N-Acetyl-L-2-amino-6-oxopimelate <-> 2-Oxoglutarate + N6-Acetyl-LL-2,6-diaminoheptanedioate  (cytosol)
   Genes: k141_59_11
   Rhea 25315, 25316; KEGG R04467; MetaNetX MNXR95434

4. AACT
   Acetyl-CoA + 2-Oxoglutarate + H2O + 2 H+ <-> CoA + 2 Hydroxybutane 1 2 4 tricarboxylate C7H7O7  (cytosol)
   Genes: k141_17_44

5. HCITI
   2 Hydroxybutane 1 2 4 tricarboxylate C7H7O7 <-> Homoisocitrate C7H7O7  (cytosol)

6. HICITD
   Homoisocitrate C7H7O7 + NAD+ <-> 2 Oxoadipate + CO2 + 3 H+ + NADH  (cytosol)
   Genes: k141_17_44